One subsystem of iJN1463_naringenin_mod (SBGlab/introduccion_a_FLYCOP), a genome-scale metabolic model of Pseudomonas putida KT2440: 6 reactions and 4 genes.
The model file names no subsystems; reactions are grouped by the subsystem or pathway that their identifiers have in BiGG, VMH, KEGG or MetaCyc, so a group may be only a fragment of its pathway.

- Trans-Aconitate <=> Cis-Aconitate in the cytosol. Aconitate isomerase (spontaneous) (EC 5.3.3.7), no gene assigned.
- Trans-Aconitate + S-Adenosyl-L-methionine => E-3-carboxy-2-pentenedioate 6-methyl ester + S-Adenosyl-L-homocysteine in the cytosol. Trans-aconitate methyltransferase (EC 2.1.1.144), encoded by PP_2545.
- D-Mannose <=> D-Glucose in the cytosol. Manose epimerase, encoded by PP_1014.
- H+ + L-Lactaldehyde + NADPH <=> NADP+ + 1,3-Propanediol in the cytosol. 1,3-propanediol dehydrogenase, encoded by PP_2492.
- H2O + NADP+ + Propanal => 2 H+ + NADPH + Propionate (n-C3:0) in the cytosol. Aldehyde dehydrogenase (propanal, NADP), encoded by PP_2492.
- H2O + Ring 1,2-epoxyphenylacetyl-CoA => CoA + Ring 1 2 epoxyphenylacetate in the cytosol. Ring 1 2 epoxyphenylacetyl CoA thioesterase, encoded by PP_3285.

Subsystem: Alternate Carbon